One subsystem of 23_shewanella_colwelliana_gca_001735525 (hariszaf/metabolic_toy_model), a genome-scale metabolic model of an organism or community that the file does not name: 13 reactions and 10 genes.
The model file names no subsystems; reactions are grouped by the subsystem or pathway that their identifiers have in BiGG, VMH, KEGG or MetaCyc, so a group may be only a fragment of its pathway.

1. ATP:pantothenate 4'-phosphotransferase, EC 2.7.1.33
   ATP + PAN => ADP + H+ + 4-phosphopantothenate  (cytosol)
   Genes: ENSB:FIKW03vnnZfjtd3

2. (R)-4'-Phosphopantothenate:L-cysteine ligase, EC 6.3.2.5
   CTP + L-Cysteine + 4-phosphopantothenate => PPi + CMP + 2 H+ + (R)-4'-Phosphopantothenoyl-L-cysteine  (cytosol)
   Genes: ENSB:g0yRaE_9d660P6O

3. N-[(R)-4'-Phosphopantothenoyl]-L-cysteine carboxy-lyase, EC 4.1.1.36
   H+ + (R)-4'-Phosphopantothenoyl-L-cysteine => CO2 + Phosphopantetheine  (cytosol)
   Genes: ENSB:g0yRaE_9d660P6O

4. ATP:pantetheine-4'-phosphate adenylyltransferase, EC 2.7.7.3
   ATP + Phosphopantetheine => PPi + Dephospho-CoA  (cytosol)
   Genes: ENSB:oPrcw4gsxI8mAox

5. ATP:dephospho-CoA 3'-phosphotransferase, EC 2.7.1.24
   ATP + Dephospho-CoA => ADP + CoA + H+  (cytosol)
   Genes: ENSB:Xr04HPmh50YkSRJ

6. (R)-4'-Phosphopantothenate:L-cysteine ligase, EC 6.3.2.5, 6.3.2.51
   ATP + L-Cysteine + 4-phosphopantothenate => PPi + AMP + 2 H+ + (R)-4'-Phosphopantothenoyl-L-cysteine  (cytosol)
   Genes: ENSB:g0yRaE_9d660P6O

7. (R)-Pantoate:NADP+ 2-oxidoreductase, EC 1.1.1.169
   NADP + Pantoate <=> NADPH + H+ + 2-Dehydropantoate  (cytosol)
   Genes: ENSB:OcZ5vqJ6gYFVHog

8. 5,10-Methylenetetrahydrofolate:3-methyl-2-oxobutanoate hydroxymethyltransferase, EC 2.1.2.11
   H2O + 3-Methyl-2-oxobutanoate + 5-10-Methylenetetrahydrofolate <=> Tetrahydrofolate + 2-Dehydropantoate  (cytosol)
   Genes: ENSB:yHBPerBNqr1RlwS

9. ATP:pantothenate 4'-phosphotransferase, EC 2.7.1.33, 2.7.1.34
   ATP + Pantetheine => ADP + H+ + Phosphopantetheine  (cytosol)
   Genes: ENSB:FIKW03vnnZfjtd3

10. 2,3-Dihydroxy-3-methylbutanoate:NADP+ oxidoreductase (isomerizing), EC 1.1.1.86
   NADPH + H+ + ALCTT <=> NADP + 2,3-Dihydroxy-isovalerate  (cytosol)
   Genes: ENSB:PRb2PChIZlK1xQ3

11. 2,3-Dihydroxy-3-methylbutanoate hydro-lyase, EC 4.2.1.9
   2,3-Dihydroxy-isovalerate => H2O + 3-Methyl-2-oxobutanoate  (cytosol)
   Genes: ENSB:lbzRpcDydS-v9nZ

12. [Acyl-carrier-protein] 4'-pantetheine-phosphohydrolase, EC 3.1.4.14
   H2O + ACP => 2 H+ + Phosphopantetheine + apo-ACP  (cytosol)
   Genes: ENSB:Dr6LwEGSf5oPRa6

13. CoA:apo-[acyl-carrier-protein] pantetheinephosphotransferase, EC 2.7.8.-, 2.7.8.7
   CoA + apo-ACP <=> Adenosine 3-5-bisphosphate + ACP  (cytosol)
   Genes: ENSB:jt9L9UugPbQBnFj

Genes: ENSB:g0yRaE_9d660P6O, ENSB:lbzRpcDydS-v9nZ, ENSB:Xr04HPmh50YkSRJ, ENSB:oPrcw4gsxI8mAox, ENSB:Dr6LwEGSf5oPRa6, ENSB:jt9L9UugPbQBnFj, ENSB:FIKW03vnnZfjtd3, ENSB:OcZ5vqJ6gYFVHog, ENSB:yHBPerBNqr1RlwS, ENSB:PRb2PChIZlK1xQ3

Subsystem: Pantothenate and CoA biosynthesis